Pathway: Degradation of flavonoids - Burkholderia multivorans ATCC 17616 (JGI)
KEGG pathway bmu00946
Organism: Burkholderia multivorans ATCC 17616 (JGI) (Prokaryotes > Bacteria > Betaproteobacteria > Burkholderia)
Genes are placed on KEGG's reference pathway by orthology. The organism may not use every step.
Class: Metabolism > Biosynthesis of other secondary metabolites

[Reactions]
  Daidzin => Daidzein. Daidzin + H2O <=> Daidzein + beta-D-Glucose (R13051, EC 3.2.1.21). Catalysed by beta-glucosidase: Bmul_4410.
  Genistin => Genistein. Genistin + H2O <=> Genistein + beta-D-Glucose (R13052, EC 3.2.1.21). Catalysed by beta-glucosidase: Bmul_4410.
  Isoquercitrin => Quercetin. Isoquercitrin + H2O <=> Quercetin + beta-D-Glucose (R13065, EC 3.2.1.21). Catalysed by beta-glucosidase: Bmul_4410.
  Naringenin 7-O-beta-D-glucoside => Naringenin. Naringenin 7-O-beta-D-glucoside + H2O <=> Naringenin + beta-D-Glucose (R13081, EC 3.2.1.21). Catalysed by beta-glucosidase: Bmul_4410.
